Model Exported from COBRA Toolbox (emilpaulitz/PCM): galactolipid synthesis, eukaryotic pathway
Organism: Arabidopsis thaliana
4 reactions and 1 gene.

1. monogalactosyldiacylglycerol synthase, EC 2.4.1.46
   UDP-alpha-D-galactose [chloroplast] + [GL0201] DG(18:2(9Z,12Z)/18:2(9Z,12Z)) [chloroplastMembrane] -> Uridine diphosphate [chloroplast] + H+, proton [chloroplast] + [GL0501] MGDG(18:2(9Z,12Z)/18:2(9Z,12Z)) [chloroplastMembrane]
   Evidence: PMID 11553816

2. omega-6 fatty acid desaturase, chloroplastic, EC 1.14.19.23
   O2, oxygen [chloroplast] + 2 H+, proton [chloroplast] + 2 Reduced ferredoxin [chloroplast] + [GL0501] MGDG(18:1(9Z)/18:2(9Z,12Z)) [chloroplastMembrane] -> 2 H2O, water [chloroplast] + 2 Oxidized ferredoxin [chloroplast] + [GL0501] MGDG(18:2(9Z,12Z)/18:2(9Z,12Z)) [chloroplastMembrane]
   Genes: T459_18868

3. digalactosyldiacylglycerol synthase, EC 2.4.1.241
   UDP-alpha-D-galactose [chloroplast] + [GL0501] MGDG(18:2(9Z,12Z)/18:2(9Z,12Z)) [chloroplastMembrane] -> Uridine diphosphate [chloroplast] + H+, proton [chloroplast] + [GL0501] DGDG(18:2(9Z,12Z)/18:2(9Z,12Z)) [chloroplastMembrane]

4. omega-6 fatty acid desaturase, chloroplastic, EC 1.14.19.23
   O2, oxygen [chloroplast] + 2 H+, proton [chloroplast] + 2 Reduced ferredoxin [chloroplast] + [GL0501] DGDG(18:1(9Z)_18:2(9Z,12Z)) [chloroplastMembrane] -> 2 H2O, water [chloroplast] + 2 Oxidized ferredoxin [chloroplast] + [GL0501] DGDG(18:2(9Z,12Z)/18:2(9Z,12Z)) [chloroplastMembrane]
   Genes: T459_18868